Alternate Carbon and Nitrogen source, Amines and Polyamines Metabolism in an organism or community that the file does not name
Subsystem of SRR9275274.asm1 (Gibbons-Lab/2021_microbiome_course_data), a genome-scale metabolic model of an organism or community that the file does not name. It holds 6 reactions and 1 gene.
The model file names no subsystems; reactions are grouped by the subsystem or pathway that their identifiers have in BiGG, VMH, KEGG or MetaCyc, so a group may be only a fragment of its pathway.

1. CHOLINE-SULFATASE-RXN, EC 3.1.6.6
   Choline sulfate + H2O -> Choline + H+ + Sulfate  (cytosol)
   Genes: k141_43_48

2. Carnitine 3 dehydrogenase
   L-Carnitine + NAD+ -> 3 dehydrocarnitine + H+ + NADH  (cytosol)

3. 3 oxoacid CoA transferase  Succinyl CoA dehydrocarnitine
   3 dehydrocarnitine + Succinyl-CoA -> 3 dehydrocarnitine coenzyme A + Succinate  (cytosol)

4. Glycine betaine CoA C acetyltransferase
   CoA + 3 dehydrocarnitine coenzyme A <-> Acetyl-CoA + Glycine betaine coenzyme A  (cytosol)

5. Glycine betaine CoA thioesterase
   Glycine betaine coenzyme A + H2O -> CoA + Glycine betaine + H+  (cytosol)

6. Gamma glutamyl gamma aminobutyric acid dehydrogenase
   Gamma-glutamyl-gamma-butyraldehyde + H2O + NAD+ <-> Gamma-glutamyl-gamma aminobutyric acid + 2 H+ + NADH  (cytosol)